De Novo Triacylglycerol Biosynthesis TG(a-21:0/a-13:0/i-17:0) (SMP0110515, PW111558)

Organism: Bos taurus
Category: Metabolite Pathway / Metabolic
Propagated by homology from SMP0038263

Summary:
A triglyceride (TG, triacylglycerol, TAG, or triacylglyceride) is an ester derived from glycerol and three fatty acids. Triglycerides are the main constituents of body fat in humans and other animals, as well as vegetable fat. They are also present in the blood to enable the bidirectional transference of adipose fat and blood glucose from the liver, and are a major component of human skin oils (Wikipedia). De novo biosynthesis of triglycerides is also known as the phosphatidic acid pathway, and it is mainly associated with the liver and adipose tissue. All membrane-localized enzymes are coloured dark green in the image. First, dihydroxyacetone phosphate (or glycerone phosphate) from glycolysis is used by the cytosolic enzyme glycerol-3-phosphate dehydrogenase [NAD(+)] to synthesize sn-glycerol 3-phosphate. Second, the mitochondrial outer membrane enzyme glycerol-3-phosphate acyltransferase esterifies an acyl-group to the sn-1 position of sn-glycerol 3-phosphate to form 1-acyl-sn-glycerol 3-phosphate (lysophosphatidic acid or LPA). The next three steps are localized to the endoplasmic reticulum membrane. The enzyme 1-acyl-sn-glycerol-3-phosphate acyltransferase converts LPA into phosphatidic acid (1,2-diacyl-sn-glycerol 3-phosphate) by esterifying an acyl-group to the sn-2 position of the glycerol backbone. Next, magnesium-dependent phosphatidate phosphatase catalyzes the conversion of phosphatidic acid into diacylglycerol. Last, the enzyme diacylglycerol O-acyltransferase synthesizes triacylglycerol from diacylglycerol and a fatty acyl-CoA.

Proteins:
Glycerol-3-phosphate dehydrogenase [NAD(+)], cytoplasmic (GPD1, Q5EA88); Dihydroxyacetone phosphate acyltransferase (GNPAT, A4IF87); Lipin 1 (LPIN1, E1BPE8); Diacylglycerol O-acyltransferase 1 (DGAT1, Q8MK44); 1-acyl-sn-glycerol-3-phosphate acyltransferase alpha (AGPAT1, Q95JH2)

Metabolites:
Anteisoheneicosanoyl-CoA; Anteisotridecanoyl-CoA; Coenzyme A; DG(a-21:0/a-13:0/0:0); Dihydroxyacetone phosphate; Glycerol 3-phosphate; Hydrogen Ion; Isoheptadecanoyl-CoA; LPA(a-21:0/0:0); NAD; NADH; PA(a-21:0/a-13:0); Phosphate; TG(a-21:0/a-13:0/i-17:0); Water

Reactions and transport:
1. NADH + Dihydroxyacetone phosphate + Hydrogen Ion => NAD + Glycerol 3-phosphate; catalyst: Glycerol-3-phosphate dehydrogenase [NAD(+)], cytoplasmic (GPD1)
2. Anteisoheneicosanoyl-CoA + Glycerol 3-phosphate => Coenzyme A + LPA(a-21:0/0:0); catalyst: Dihydroxyacetone phosphate acyltransferase (GNPAT)
3. Transport: LPA(a-21:0/0:0) [Mitochondrial Outer Membrane] => LPA(a-21:0/0:0) [Endoplasmic Reticulum Membrane]
4. Anteisotridecanoyl-CoA + LPA(a-21:0/0:0) => Coenzyme A + PA(a-21:0/a-13:0); catalyst: 1-acyl-sn-glycerol-3-phosphate acyltransferase alpha (AGPAT1)
5. PA(a-21:0/a-13:0) + Water => DG(a-21:0/a-13:0/0:0) + Phosphate; catalyst: Lipin 1 (LPIN1)
6. DG(a-21:0/a-13:0/0:0) + Isoheptadecanoyl-CoA => Coenzyme A + TG(a-21:0/a-13:0/i-17:0); catalyst: Diacylglycerol O-acyltransferase 1 (DGAT1)

Linked pathways:
Glycolysis via Dihydroxyacetone phosphate

References:
PMID 8944226, PMID 16305752, PMID 11860120, PMID 19393038, PMID 11827942, PMID 12077321